One subsystem of AGORA2 Bacillus thuringiensis Bt407, a genome-scale metabolic model of Bacillus thuringiensis Bt407, version 2.01: 18 reactions and 7 genes.

1. Hydrolysis of L-alanyl-L-aspartate, EC 3.4.11.23
   L-alanyl-L-aspartate + H2O ⇌ L-alanine + L-aspartate  (cytosol)
   Genes: (BTB_RS00770 or BTB_RS27335 or BTB_RS07925) or BTB_RS25025 or (BTB_RS21330 or BTB_RS19655) or BTB_RS12380
   MetaNetX MNXR63966

2. Hydrolysis of L-alanyl-L-glutamine, EC 3.4.11.23
   L-alanyl-L-glutamine + H2O ⇌ L-alanine + L-glutamine  (cytosol)
   Genes: (BTB_RS07925 or BTB_RS27335 or BTB_RS00770) or BTB_RS25025 or (BTB_RS21330 or BTB_RS19655) or BTB_RS12380
   MetaNetX MNXR63967

3. Hydrolysis of L-alanyl-L-glutamate, EC 3.4.11.23
   L-alanyl-L-glutamate + H2O ⇌ L-alanine + L-glutamate  (cytosol)
   Genes: (BTB_RS00770 or BTB_RS27335 or BTB_RS07925) or BTB_RS25025 or (BTB_RS19655 or BTB_RS21330) or BTB_RS12380
   MetaNetX MNXR46338

4. Hydrolysis of L-alanylglycine, EC 3.4.11.23
   L-alanylglycine + H2O ⇌ L-alanine + Glycine  (cytosol)
   Genes: (BTB_RS00770 or BTB_RS27335 or BTB_RS07925) or BTB_RS25025 or (BTB_RS21330 or BTB_RS19655) or BTB_RS12380
   MetaNetX MNXR63968

5. Hydrolysis of L-alanyl-L-histidine, EC 3.4.11.23
   L-alanyl-L-histidine + H2O ⇌ L-alanine + L-histidine  (cytosol)
   Genes: (BTB_RS07925 or BTB_RS00770 or BTB_RS27335) or BTB_RS25025 or (BTB_RS21330 or BTB_RS19655) or BTB_RS12380
   MetaNetX MNXR63969

6. Hydrolysis of L-alanyl-L-leucine, EC 3.4.11.23
   L-alanyl-L-leucine + H2O ⇌ L-alanine + L-leucine  (cytosol)
   Genes: (BTB_RS00770 or BTB_RS27335 or BTB_RS07925) or BTB_RS25025 or (BTB_RS21330 or BTB_RS19655) or BTB_RS12380
   MetaNetX MNXR14387

7. Hydrolysis of L-alanyl-L-threonine, EC 3.4.11.23
   L-alanyl-L-threonine + H2O ⇌ L-alanine + L-threonine  (cytosol)
   Genes: (BTB_RS00770 or BTB_RS27335 or BTB_RS07925) or BTB_RS25025 or (BTB_RS19655 or BTB_RS21330) or BTB_RS12380
   MetaNetX MNXR80879

8. Hydrolysis of L-methionyl-L-alanine, EC 3.4.11.23
   H2O + L-methionyl-L-alanine ⇌ L-alanine + L-methionine  (cytosol)
   Genes: (BTB_RS07925 or BTB_RS27335 or BTB_RS00770) or BTB_RS25025 or (BTB_RS21330 or BTB_RS19655) or BTB_RS12380
   MetaNetX MNXR80876

9. Hydrolysis of Glycyl-L-methionine, EC 3.4.11.23
   Glycyl-L-methionine + H2O ⇌ Glycine + L-methionine  (cytosol)
   Genes: (BTB_RS00770 or BTB_RS27335 or BTB_RS07925) or BTB_RS25025 or (BTB_RS21330 or BTB_RS19655) or BTB_RS12380
   MetaNetX MNXR63965

10. Hydrolysis of Glycyl-L-asparagine, EC 3.4.11.23
   Glycyl-L-asparagine + H2O ⇌ L-asparagine + Glycine  (cytosol)
   Genes: (BTB_RS00770 or BTB_RS27335 or BTB_RS07925) or BTB_RS25025 or (BTB_RS19655 or BTB_RS21330) or BTB_RS12380
   MetaNetX MNXR63971

11. Hydrolysis of Glycyl-L-aspartate, EC 3.4.11.23
   Glycyl-L-aspartate + H2O ⇌ L-aspartate + Glycine  (cytosol)
   Genes: (BTB_RS07925 or BTB_RS27335 or BTB_RS00770) or BTB_RS25025 or (BTB_RS19655 or BTB_RS21330) or BTB_RS12380
   MetaNetX MNXR63975

12. Hydrolysis of Glycyl-L-glutamine, EC 3.4.11.23
   Glycyl-L-glutamine + H2O ⇌ L-glutamine + Glycine  (cytosol)
   Genes: (BTB_RS07925 or BTB_RS27335 or BTB_RS00770) or BTB_RS25025 or (BTB_RS19655 or BTB_RS21330) or BTB_RS12380
   MetaNetX MNXR63972

13. Hydrolysis of Glycyl-L-glutamate, EC 3.4.11.23
   Glycyl-L-glutamate + H2O ⇌ L-glutamate + Glycine  (cytosol)
   Genes: (BTB_RS07925 or BTB_RS27335 or BTB_RS00770) or BTB_RS25025 or (BTB_RS19655 or BTB_RS21330) or BTB_RS12380
   MetaNetX MNXR63973

14. Hydrolysis of Glycylleucine, EC 3.4.11.2
   Glycylleucine + H2O ⇌ Glycine + L-leucine  (cytosol)
   Genes: (BTB_RS07925 or BTB_RS27335 or BTB_RS00770) or BTB_RS25025 or (BTB_RS19655 or BTB_RS21330) or BTB_RS12380
   MetaNetX MNXR100349

15. Hydrolysis of Glycylphenylalanine, EC 3.4.11.2
   Glycylphenylalanine + H2O ⇌ Glycine + L-phenylalanine  (cytosol)
   Genes: (BTB_RS07925 or BTB_RS00770 or BTB_RS27335) or BTB_RS25025 or (BTB_RS21330 or BTB_RS19655) or BTB_RS12380
   MetaNetX MNXR100357

16. Hydrolysis of Prolylglycine, EC 3.4.13.18
   Glycylproline + H2O ⇌ Glycine + L-proline  (cytosol)
   Genes: (BTB_RS07925 or BTB_RS00770 or BTB_RS27335) or BTB_RS25025 or (BTB_RS19655 or BTB_RS21330) or BTB_RS12380
   MetaNetX MNXR100360

17. Hydrolysis of Glycyl-L-tyrosine, EC 3.4.11.23
   Glycyl-L-tyrosine + H2O ⇌ Glycine + L-tyrosine  (cytosol)
   Genes: (BTB_RS07925 or BTB_RS27335 or BTB_RS00770) or BTB_RS25025 or (BTB_RS21330 or BTB_RS19655) or BTB_RS12380
   MetaNetX MNXR29607

18. Gly-Cys aminopeptidase
   Gly-Cys + H2O → L-cysteine + Glycine  (cytosol)
   Genes: (BTB_RS07925 or BTB_RS27335 or BTB_RS00770) or BTB_RS25025 or (BTB_RS19655 or BTB_RS21330) or BTB_RS12380
   MetaNetX MNXR29604

Subsystem: Peptide metabolism